ecoli_k12_genome (kshitijtandon/fisabio-gapseq-workshop): quinate degradation II
Organism: an organism or community that the file does not name
5 reactions and 3 genes.

1. L-quinate:NAD+ 3-oxidoreductase (rxn01363_c0), EC 1.1.1.282
   NAD + Quinate ⇌ H+ + NADH + 5-Dehydroquinate  (cytosol)
   Genes: NP_416207.1

2. 3-Dehydroquinate hydro-lyase (rxn02213_c0), EC 4.2.1.10
   5-Dehydroquinate → H2O + 3-Dehydroshikimate  (cytosol)
   Genes: NP_416208.1

3. Shikimate:NADP+ 3-oxidoreductase (rxn01740_c0), EC 1.1.1.25
   NADP + Shikimate ⇌ H+ + NADPH + 3-Dehydroshikimate  (cytosol)
   Genes: NP_416207.1 or NP_417740.1

4. shikimate:NAD+ 3-oxidoreductase (rxn04662_c0), EC 1.1.1.282
   NAD + Shikimate ⇌ H+ + NADH + 3-Dehydroshikimate  (cytosol)
   Genes: NP_416207.1

5. L-quinate:NADP+ 3-oxidoreductase (rxn04661_c0), EC 1.1.1.282
   NADP + Quinate ⇌ H+ + NADPH + 5-Dehydroquinate  (cytosol)
   Genes: NP_416207.1

Genes: NP_416207.1, NP_417740.1, NP_416208.1